AGORA2 Salmonella enterica subsp enterica serovar Enteritidis str CDC 2010K 1882: Pyruvate metabolism
Organism: Salmonella enterica subsp enterica serovar Enteritidis str CDC 2010K 1882
24 reactions and 33 genes.

1. aldehyde dehydrogenase (aminoacetaldehyde, nad[c]), EC 1.2.1.3
   Aminoacetaldehyde + Water + Nicotinamide adenine dinucleotide <=> Glycine + 2 proton + Nicotinamide adenine dinucleotide - reduced  (cytosol)
   Genes: SEEE1882_RS30155

2. 2-Oxogluterate synthase, EC 1.2.4.2, 1.8.1.4, 2.3.1.61
   Carbon dioxide + Nicotinamide adenine dinucleotide - reduced + Succinyl-CoA => 2-Oxoglutarate + Coenzyme A + Nicotinamide adenine dinucleotide  (cytosol)
   Genes: SEEE1882_RS42515 or SEEE1882_RS42520

3. alcohol dehydrogenase (glycerol), EC 1.1.1.1
   D-Glyceraldehyde + proton + Nicotinamide adenine dinucleotide - reduced <=> Glycerol + Nicotinamide adenine dinucleotide  (cytosol)
   Genes: SEEE1882_RS33205 or SEEE1882_RS34210 or SEEE1882_RS27785

4. Lactaldehyde Dehydrogenase, EC 1.2.1.22
   Water + (S)-lactaldehyde + Nicotinamide adenine dinucleotide => 2 proton + L-lactate + Nicotinamide adenine dinucleotide - reduced  (cytosol)
   Genes: SEEE1882_RS39390 or SEEE1882_RS26040

5. L-Lactate dehydrogenase, irreversible
   2 Ferricytochrome c + L-lactate => 2 Ferrocytochrome C + 2 proton + Pyruvate  (cytosol)
   Genes: SEEE1882_RS31725

6. D-Lactate Dehydrogenase, EC 1.1.1.28
   D-lactate + Nicotinamide adenine dinucleotide <=> proton + Nicotinamide adenine dinucleotide - reduced + Pyruvate  (cytosol)
   Genes: SEEE1882_RS33805 or SEEE1882_RS37360

7. pyruvate formate lyase, EC 2.3.1.54
   Coenzyme A + Pyruvate => Acetyl-CoA + Formate  (cytosol)
   Genes: (SEEE1882_RS25680 or SEEE1882_RS45565 or SEEE1882_RS29600 or SEEE1882_RS46000) or (SEEE1882_RS25675 or SEEE1882_RS45995 or SEEE1882_RS45575)

8. acetaldehyde dehydrogenase (acetylating), EC 1.2.1.10
   Acetaldehyde + Coenzyme A + Nicotinamide adenine dinucleotide <=> Acetyl-CoA + proton + Nicotinamide adenine dinucleotide - reduced  (cytosol)
   Genes: SEEE1882_RS33205 or SEEE1882_RS42825

9. Acetyl-CoA:carbon-dioxide ligase (ADP-forming), EC 6.4.1.2
   Acetyl-CoA + Carboxybiotin-carboxyl-carrier protein => Holocarboxylase (biotin covalent bound to Lys residue of apoC) + Malonyl-CoA  (cytosol)
   Genes: SEEE1882_RS32875 and SEEE1882_RS27635

10. Pyruvate-flavodoxin oxidoreductase (EC 1.2.7.-), EC 1.2.7.1
   Acetyl-CoA + Carbon dioxide + Reduced ferredoxin <=> Coenzyme A + Oxidized ferredoxin + proton + Pyruvate  (cytosol)
   Genes: SEEE1882_RS33790

11. pyruvate oxidase, EC 1.2.2.2
   Water + Pyruvate + Ubiquinone-8 => Acetate + Carbon dioxide + Ubiquinol-8  (cytosol)
   Genes: SEEE1882_RS45730

12. acetate kinase, EC 2.7.2.1
   Acetate + ATP <=> Acetyl phosphate + ADP  (cytosol)
   Genes: SEEE1882_RS32725 or SEEE1882_RS29595

13. acylphosphatase (2), EC 3.6.1.7
   Acetyl phosphate + Water => Acetate + proton + hydrogenphosphate  (cytosol)
   Genes: SEEE1882_RS45225

14. phosphotransacetylase, EC 2.3.1.8
   Acetyl-CoA + hydrogenphosphate <=> Acetyl phosphate + Coenzyme A  (cytosol)
   Genes: SEEE1882_RS32730

15. pyruvate decarboxylase, EC 4.1.1.1
   proton + Pyruvate => Acetaldehyde + Carbon dioxide  (cytosol)
   Genes: SEEE1882_RS33095

16. L-Lactate dehydrogenase (ubiquinone), EC 1.1.2.3
   L-lactate + Ubiquinone-8 => Pyruvate + Ubiquinol-8  (cytosol)
   Genes: SEEE1882_RS31725

17. L-Lactate dehydrogenase (menaquinone), EC 1.1.2.3
   L-lactate + Menaquinone 8 => Menaquinol 8 + Pyruvate  (cytosol)
   Genes: SEEE1882_RS31725

18. Malic Enzyme (NADP), EC 1.1.1.40
   L-malate + Nicotinamide adenine dinucleotide phosphate => Carbon dioxide + Nicotinamide adenine dinucleotide phosphate - reduced + Pyruvate  (cytosol)
   Genes: SEEE1882_RS42865

19. Methylglyoxal Synthase, EC 4.2.3.3
   Dihydroxyacetone phosphate => methylglyoxal + hydrogenphosphate  (cytosol)
   Genes: SEEE1882_RS45260

20. Lactoylglutathione Lyase, EC 4.4.1.5
   Reduced glutathione + methylglyoxal => (R)-S-lactoylglutathionate(1-)  (cytosol)
   Genes: SEEE1882_RS34850

21. Hydroxyacylglutathione Hydrolase, EC 3.1.2.6
   Water + (R)-S-lactoylglutathionate(1-) => Reduced glutathione + proton + D-lactate  (cytosol)
   Genes: SEEE1882_RS40375

22. D-Lactate dehydrogenase irreversible, EC 1.1.2.4, 1.1.2.5
   2 Ferricytochrome c + D-lactate => 2 Ferrocytochrome C + 2 proton + Pyruvate  (cytosol)
   Genes: SEEE1882_RS33805 or SEEE1882_RS37360

23. D-lactate dehydrogenase, EC 1.1.2.4
   D-lactate + Ubiquinone-8 => Pyruvate + Ubiquinol-8  (cytosol)
   Genes: SEEE1882_RS33805 or SEEE1882_RS37360

24. phosphoenolpyruvate carboxylase, reversible, EC 4.1.1.31
   proton + Oxaloacetate + hydrogenphosphate <=> Carbon dioxide + Water + Phosphoenolpyruvate  (cytosol)
   Genes: SEEE1882_RS25655

Genes: SEEE1882_RS30155, SEEE1882_RS33205, SEEE1882_RS42825, SEEE1882_RS32875, SEEE1882_RS27635, SEEE1882_RS32725, SEEE1882_RS29595, SEEE1882_RS45225, SEEE1882_RS42515, SEEE1882_RS42520, SEEE1882_RS34210, SEEE1882_RS27785, SEEE1882_RS33805, SEEE1882_RS37360, SEEE1882_RS40375, SEEE1882_RS39390, SEEE1882_RS26040, SEEE1882_RS34850, SEEE1882_RS31725, SEEE1882_RS42865, SEEE1882_RS45260, SEEE1882_RS25680, SEEE1882_RS45565, SEEE1882_RS29600, SEEE1882_RS46000, SEEE1882_RS25675, SEEE1882_RS45995, SEEE1882_RS45575, SEEE1882_RS33790, SEEE1882_RS45730, SEEE1882_RS25655, SEEE1882_RS32730, SEEE1882_RS33095